Populus_trichocarpa_SEED_model (dengxiao01/model_contorl): Phenylpropanoid biosynthesis
Organism: Populus trichocarpa
32 reactions and 36 genes.
The model file names no subsystems; reactions are grouped by the subsystem or pathway that their identifiers have in BiGG, VMH, KEGG or MetaCyc, so a group may be only a fragment of its pathway.

reaction | equation | compartment | EC | gene rule | PMID
rxn01181_c0: 4 Hydroxycinnamyl aldehyde NADP plus oxidoreductase CoA hydroxycinnamoylating | NADPH + H+ + 4-Coumaroyl-CoA <-> NADP + CoA + p-Coumaraldehyde | cytosol_0 | 1.2.1.44 | Potri.001G045900.1 or Potri.001G045100.1 or Potri.003G181400.1 or Potri.001G046400.1 or Potri.001G046100.1 or Potri.001G045000.1 or Potri.001G045800.1 or Potri.001G045500.1 | -
rxn02814_c0: 4-Coumaryl alcohol:NADP+ oxidoreductase | NADPH + H+ + p-Coumaraldehyde <-> NADP + p-Coumaryl alcohol | cytosol_0 | 1.1.1.195 | Potri.011G148100.1 or Potri.006G199100.1 or Potri.009G062800.1 or Potri.009G095800.1 or Potri.009G063400.1 or Potri.006G024300.1 or Potri.003G196700.1 or Potri.T149300.1 or Potri.001G372400.1 or Potri.016G065300.1 or Potri.009G063300.1 or Potri.001G268600.1 or Potri.009G063100.1 or Potri.T149600.1 or Potri.016G078300.1 or Potri.001G307200.1 or Potri.016G023300.1 | -
rxn01427_c0: Caffeate CoA ligase AMP forming | ATP + CoA + Caffeate -> PPi + AMP + H+ + Caffeoyl-CoA | cytosol_0 | 6.2.1.12 | Potri.003G188500.1 or Potri.019G049500.1 or Potri.006G169600.1 or Potri.001G036900.1 or Potri.018G094200.1 or Potri.006G169700.1 | -
rxn01429_c0: Caffeoyl CoA quinate O 3 4 dihydroxycinnamoyltransferase | Quinate + Caffeoyl-CoA -> CoA + Chlorogenate | cytosol_0 | 2.3.1.133, 2.3.1.99, 3.1.2.- | Potri.003G183900.1 | -
rxn23803_c0: RXN-2621 | Caffeoyl-CoA + Shikimate -> CoA + (3R,4R,5R)-5-{[(2E)-3-(3,4-dihydroxyphenyl)prop-2-enoyl]oxy}-3,4-dihydroxycyclohex-1-ene-1-carboxylate | cytosol_0 | 3.1.2.- | Potri.003G183900.1 | -
rxn01613_c0: trans-Cinnamate:CoA ligase (AMP-forming) | ATP + CoA + (E)-Cinnamate -> PPi + AMP + H+ + Cinnamoyl-CoA | cytosol_0 | 6.2.1.-, 6.2.1.12 | unknown gene | -
rxn01743_c0: 4-Coumaroyl-CoA:shikimate O-(hydroxycinnamoyl)transferase | 4-Coumaroyl-CoA + Shikimate -> CoA + 4-Coumaroylshikimate | cytosol_0 | 2.3.1.133 | Potri.003G183900.1 | -
rxn23801_c0: RXN-2581 | NADPH + O2 + H+ + 4-Coumaroylshikimate -> H2O + NADP + (3R,4R,5R)-5-{[(2E)-3-(3,4-dihydroxyphenyl)prop-2-enoyl]oxy}-3,4-dihydroxycyclohex-1-ene-1-carboxylate | cytosol_0 | 1.14.13.36 | Potri.016G031000.1 | -
rxn01887_w0: coniferyl alcohol:NADP+ oxidoreductase | NADP + Coniferol <-> NADPH + H+ + Ferulaldehyde | cell_Wall_0 | 1.1.1.194, 1.1.1.195 | Potri.011G148100.1 or Potri.006G199100.1 or Potri.009G062800.1 or Potri.009G095800.1 or Potri.009G063400.1 or Potri.006G024300.1 or Potri.003G196700.1 or Potri.T149300.1 or Potri.001G372400.1 or Potri.016G065300.1 or Potri.009G063300.1 or Potri.001G268600.1 or Potri.009G063100.1 or Potri.T149600.1 or Potri.016G078300.1 or Potri.001G307200.1 or Potri.016G023300.1 | -
rxn02414_c0: S Adenosyl L methionine 3 4 dihydroxy trans cinnamate 3 O methyltransferase | S-Adenosyl-L-methionine + Caffeate <-> S-Adenosyl-homocysteine + H+ + Ferulate | cytosol_0 | 2.1.1.68 | unknown gene | -
rxn01712_c0: S Adenosyl L methionine 3 4 dihydroxy trans cinnamate 3 O methyltransferase | S-Adenosyl-L-methionine + 5-Hydroxyferulate <-> S-Adenosyl-homocysteine + H+ + Sinapate | cytosol_0 | 2.1.1.68 | unknown gene | -
rxn04430_c0: S adenosyl L methionine 3 4 dihydroxy trans cinnamate 3 O methyltransferase | S-Adenosyl-L-methionine + 5-Hydroxyconiferaldehyde <-> S-Adenosyl-homocysteine + H+ + Sinapaldehyde | cytosol_0 | 2.1.1.68 | unknown gene | -
rxn02758_c0: Sinapyl alcohol:NADP+ oxidoreductase | NADPH + H+ + Sinapaldehyde <-> NADP + Sinapyl alcohol | cytosol_0 | 1.1.1.195 | Potri.011G148100.1 or Potri.006G199100.1 or Potri.009G062800.1 or Potri.009G095800.1 or Potri.009G063400.1 or Potri.006G024300.1 or Potri.003G196700.1 or Potri.T149300.1 or Potri.001G372400.1 or Potri.016G065300.1 or Potri.009G063300.1 or Potri.001G268600.1 or Potri.009G063100.1 or Potri.T149600.1 or Potri.016G078300.1 or Potri.001G307200.1 or Potri.016G023300.1 | -
rxn02575_c0: UDPglucose:coniferyl-alcohol 4'-beta-D-glucosyltransferase | UDP-glucose + Sinapyl alcohol <-> UDP + Syringin | cytosol_0 | 2.4.1.111 | unknown gene | -
rxn05143_c0: sinapoyl aldehyde:NADP oxidoreductase | H2O + NADP + Sinapaldehyde <-> NADPH + 2 H+ + Sinapate | cytosol_0 | 1.2.1.68 | unknown gene | -
rxn01571_c0: Ferulate:CoA ligase (AMP-forming) | ATP + CoA + Ferulate -> PPi + AMP + H+ + Feruloyl-CoA | cytosol_0 | 6.2.1.12, 6.2.1.34 | Potri.003G188500.1 or Potri.019G049500.1 or Potri.006G169600.1 or Potri.001G036900.1 or Potri.018G094200.1 or Potri.006G169700.1 | -
rxn01570_c0: Coniferyl aldehyde NADP plus oxidoreductase CoA feruloylating | NADP + CoA + Ferulaldehyde <-> NADPH + H+ + Feruloyl-CoA | cytosol_0 | 1.2.1.44 | Potri.001G045900.1 or Potri.001G045100.1 or Potri.003G181400.1 or Potri.001G046400.1 or Potri.001G046100.1 or Potri.001G045000.1 or Potri.001G045800.1 or Potri.001G045500.1 | -
rxn02554_c0: rxn02554 | NADPH + O2 + H+ + Ferulate -> H2O + NADP + 5-Hydroxyferulate | cytosol_0 | 1.14.13.- | Potri.007G016400.1 or Potri.005G117500.1 or Potri.009G123600.1 | -
rxn03970_c0: Coniferyl aldehyde:NAD oxidoreductase | H2O + NAD + Ferulaldehyde <-> NADH + 2 H+ + Ferulate | cytosol_0 | 1.2.1.68 | unknown gene | -
rxn03971_c0: Coniferyl aldehyde:NADP oxidoreductase | H2O + NADP + Ferulaldehyde <-> NADPH + 2 H+ + Ferulate | cytosol_0 | 1.2.1.68 | unknown gene | -
rxn02554_r0: rxn02554 | NADPH + O2 + H+ + Ferulate -> H2O + NADP + 5-Hydroxyferulate | endoplasmic_Reticulum_0 | 1.14.13.- | Potri.007G016400.1 or Potri.005G117500.1 or Potri.009G123600.1 | -
rxn02758_w0: Sinapyl alcohol:NADP+ oxidoreductase | NADPH + H+ + Sinapaldehyde <-> NADP + Sinapyl alcohol | cell_Wall_0 | 1.1.1.195 | Potri.011G148100.1 or Potri.006G199100.1 or Potri.009G062800.1 or Potri.009G095800.1 or Potri.009G063400.1 or Potri.006G024300.1 or Potri.003G196700.1 or Potri.T149300.1 or Potri.001G372400.1 or Potri.016G065300.1 or Potri.009G063300.1 or Potri.001G268600.1 or Potri.009G063100.1 or Potri.T149600.1 or Potri.016G078300.1 or Potri.001G307200.1 or Potri.016G023300.1 | -
rxn02814_w0: 4-Coumaryl alcohol:NADP+ oxidoreductase | NADPH + H+ + p-Coumaraldehyde <-> NADP + p-Coumaryl alcohol | cell_Wall_0 | 1.1.1.195 | Potri.011G148100.1 or Potri.006G199100.1 or Potri.009G062800.1 or Potri.009G095800.1 or Potri.009G063400.1 or Potri.006G024300.1 or Potri.003G196700.1 or Potri.T149300.1 or Potri.001G372400.1 or Potri.016G065300.1 or Potri.009G063300.1 or Potri.001G268600.1 or Potri.009G063100.1 or Potri.T149600.1 or Potri.016G078300.1 or Potri.001G307200.1 or Potri.016G023300.1 | -
rxn03016_r0: trans 5 O 4 coumaroyl D quinate NADPH oxygen oxidoreductase 3 hydorxylating r0 | NADPH + O2 + H+ + p-Coumaroyl quinic acid -> H2O + NADP + Chlorogenate | endoplasmic_Reticulum_0 | 1.14.13.36 | Potri.016G031000.1 | -
rxn04426_r0: rxn04426 | NADPH + O2 + H+ + Ferulaldehyde -> H2O + NADP + 5-Hydroxyconiferaldehyde | endoplasmic_Reticulum_0 | 1.14.13.- | Potri.007G016400.1 or Potri.005G117500.1 or Potri.009G123600.1 | -
rxn05136_c0: p-coumaroyl-CoA:quinate hydroxycinnamoyltransferase | 4-Coumaroyl-CoA + Quinate -> CoA + p-Coumaroyl quinic acid | cytosol_0 | 2.3.1.133 | Potri.003G183900.1 | -
rxn03016_c0: trans 5 O 4 coumaroyl D quinate NADPH oxygen oxidoreductase 3 hydorxylating | NADPH + O2 + H+ + p-Coumaroyl quinic acid -> H2O + NADP + Chlorogenate | cytosol_0 | 1.14.13.36 | Potri.016G031000.1 | -
rxn23801_r0: RXN-2581 | NADPH + O2 + H+ + 4-Coumaroylshikimate -> H2O + NADP + (3R,4R,5R)-5-{[(2E)-3-(3,4-dihydroxyphenyl)prop-2-enoyl]oxy}-3,4-dihydroxycyclohex-1-ene-1-carboxylate | endoplasmic_Reticulum_0 | 1.14.13.36 | Potri.016G031000.1 | -
rxn01887_c0: coniferyl alcohol:NADP+ oxidoreductase | NADP + Coniferol <-> NADPH + H+ + Ferulaldehyde | cytosol_0 | 1.1.1.194, 1.1.1.195 | Potri.011G148100.1 or Potri.006G199100.1 or Potri.009G062800.1 or Potri.009G095800.1 or Potri.009G063400.1 or Potri.006G024300.1 or Potri.003G196700.1 or Potri.T149300.1 or Potri.001G372400.1 or Potri.016G065300.1 or Potri.009G063300.1 or Potri.001G268600.1 or Potri.009G063100.1 or Potri.T149600.1 or Potri.016G078300.1 or Potri.001G307200.1 or Potri.016G023300.1 | -
rxn04426_c0: rxn04426 | NADPH + O2 + H+ + Ferulaldehyde -> H2O + NADP + 5-Hydroxyconiferaldehyde | cytosol_0 | 1.14.13.- | Potri.007G016400.1 or Potri.005G117500.1 or Potri.009G123600.1 | -
rxn01888_c0: UDPglucose:coniferyl-alcohol 4'-beta-D-glucosyltransferase | UDP-glucose + Coniferol <-> UDP + Coniferin | cytosol_0 | 2.4.1.111 | unknown gene | -
rxn15348_c0: Coniferin beta D glucosidase | H2O + Coniferin -> beta-D-Glucose + Coniferol | cytosol_0 | 3.2.1.126 | unknown gene | -